# Cardiolipin Biosynthesis CL(22:5(7Z,10Z,13Z,16Z,19Z)/18:4(6Z,9Z,12Z,15Z)/18:2(9Z,12Z)/18:1(9Z)) (SMP0244900)

Organism: Homo sapiens
Category: Metabolite Pathway / Metabolic

## Summary
Cardiolipin (CL) is an important component of the inner mitochondrial membrane where it constitutes about 20% of the total lipid composition. It is essential for the optimal function of numerous enzymes that are involved in mitochondrial energy metabolism (Wikipedia). Cardiolipin biosynthesis occurs mainly in the mitochondria, but there also exists an alternative synthesis route for CDP-diacylglycerol that takes place in the endoplasmic reticulum. This second route may supplement this pathway. All membrane-localized enzymes are coloured dark green in the image. First, dihydroxyacetone phosphate (or glycerone phosphate) from glycolysis is used by the cytosolic enzyme glycerol-3-phosphate dehydrogenase [NAD(+)] to synthesize sn-glycerol 3-phosphate. Second, the mitochondrial outer membrane enzyme glycerol-3-phosphate acyltransferase esterifies an acyl-group to the sn-1 position of sn-glycerol 3-phosphate to form 1-acyl-sn-glycerol 3-phosphate (lysophosphatidic acid or LPA). Third, the enzyme 1-acyl-sn-glycerol-3-phosphate acyltransferase converts LPA into phosphatidic acid (PA or 1,2-diacyl-sn-glycerol 3-phosphate) by esterifying an acyl-group to the sn-2 position of the glycerol backbone. PA is then transferred to the inner mitochondrial membrane to continue cardiolipin synthesis. Fourth, magnesium-dependent phosphatidate cytidylyltransferase catalyzes the conversion of PA into CDP-diacylglycerol. Fifth, CDP-diacylglycerol--glycerol-3-phosphate 3-phosphatidyltransferase synthesizes phosphatidylglycerophosphate (PGP). Sixth, phosphatidylglycerophosphatase and protein-tyrosine phosphatase dephosphorylates PGP to form phosphatidylglycerol (PG). Last, cardiolipin synthase catalyzes the synthesis of cardiolipin by transferring a phosphatidyl group from a second CDP-diacylglycerol to PG. It requires a divalent metal cation cofactor.

## Reactions among these elements
1. Dihydroxyacetone phosphate + NADH => Glycerol 3-phosphate + NAD; catalyst: Glycerol-3-phosphate dehydrogenase [NAD(+)], cytoplasmic (GPD1)
2. Clupanodonoyl-CoA + Glycerol 3-phosphate => Coenzyme A + LysoPA(22:5(7Z,10Z,13Z,16Z,19Z)/0:0); catalyst: Glycerol-3-phosphate acyltransferase (GPAM)

## Proteins
Glycerol-3-phosphate dehydrogenase [NAD(+)], cytoplasmic (GPD1, P21695); 1-Acyl-sn-glycerol-3-phosphate acyltransferase epsilon (AGPAT5, Q9NUQ2); Phosphatidate cytidylyltransferase 2 (CDS2, O95674); CDP-diacylglycerol--glycerol-3-phosphate 3-phosphatidyltransferase, mitochondrial (PGS1, Q32NB8); Phosphatidylglycerophosphatase and protein-tyrosine phosphatase 1 (PTPMT1, Q8WUK0); Cardiolipin synthase (CRLS1, Q9UJA2); Glycerol-3-phosphate acyltransferase

## Genes in the diagram
GPAM

## Metabolites
CDP-DG(18:2(9Z,12Z)/18:1(9Z)); Clupanodonoyl-CoA; Coenzyme A; Cytidine monophosphate; Cytidine triphosphate; Dihydroxyacetone phosphate; Glycerol 3-phosphate; Hydrogen Ion; LysoPA(22:5(7Z,10Z,13Z,16Z,19Z)/0:0); NAD; NADH; PA(22:5(7Z,10Z,13Z,16Z,19Z)/18:4(6Z,9Z,12Z,15Z)); PG(16:0/16:0); Phosphate; Pyrophosphate; Stearidonoyl-CoA; Water

## References
PMID 16678169, PMID 21173190, PMID 22409430, PMID 18238778, PMID 16460752, PMID 24549054, PMID 7772607, PMID 14702039, PMID 17974005